Path2Models BMID000000140288: Benzoxazinoid biosynthesis
Organism: Mesorhizobium sp. (strain BNC1)
1 reaction and 3 genes.
The model assigns no subsystems; reactions are grouped by the KEGG pathway of their KEGG reaction, so a group may be only a fragment of its pathway. Arrows are two-way because the pipeline did not curate directions.

reaction | equation | compartment | EC | gene rule | PMID
(1S,2R)-1-C-(indol-3-yl)glycerol 3-phosphate D-glyceraldehyde-3-phosphate-lyase | indole + D-glyceraldehyde 3-phosphate ⇌ (1S,2R)-1-C-(indol-3-yl)glycerol 3-phosphate(2-) | intracellular | 4.1.2.8, 4.2.1.20 | Meso_0664 or MetaCyc_GI09_671_MONOMER or MetaCyc_GI09_673_MONOMER | -